One subsystem of JX_bin_10_pep (JianfengLiu1/Biohydrogen_GEMs_iMeta), a genome-scale metabolic model of an organism or community that the file does not name: 4 reactions and 5 genes.
The model file names no subsystems; reactions are grouped by the subsystem or pathway that their identifiers have in BiGG, VMH, KEGG or MetaCyc, so a group may be only a fragment of its pathway.

- L-Malate + NAD+ -> CO2 + NADH + Pyruvate in the cytosol. Malic enzyme (NAD) (EC 1.1.1.38, 1.1.1.39), encoded by JX_bin_10_GM000708.
- L-Malate + NADP+ -> CO2 + NADPH + Pyruvate in the cytosol. Malic enzyme (NADP) (EC 1.1.1.40), encoded by JX_bin_10_GM000708.
- H2O + Diphosphate -> H+ + 2 Phosphate in the cytosol. Inorganic diphosphatase (EC 3.6.1.1), encoded by JX_bin_10_GM000442 or JX_bin_10_GM000496 or JX_bin_10_GM001296 or JX_bin_10_GM001433.
- H2O + Inorganic triphosphate -> H+ + Phosphate + Diphosphate in the cytosol. Inorganic triphosphatase (EC 3.6.1.25), encoded by JX_bin_10_GM000442 or JX_bin_10_GM001433.

Genes: JX_bin_10_GM000708, JX_bin_10_GM000442, JX_bin_10_GM000496, JX_bin_10_GM001296, JX_bin_10_GM001433

Subsystem: Anaplerotic Reactions